Exchange and demand reactions in Elusimicrobium minutum Pei191
Subsystem of KBase model GCF_000020145.1, a genome-scale metabolic model of Elusimicrobium minutum Pei191. It holds 63 reactions.

Boundary reactions, extracellular space, leaves the system: CO2; Gly-Gln; Gly-Tyr; Gly-Phe; Glycine; ala-L-asp-L; Gly-Cys; Gly-Leu; ala-L-glu-L; Salicin; GABA; Sorbitol; Dulcose; D-Mannose; Hg2+; gly-glu-L; D-Mannitol; Sucrose; met-L-ala-L; Maltose; ocdca; Ala-His; Palmitate; Ursin; Gly-Met; Cys-Gly; ala-L-Thr-L; Ala-Gln; Cd2+; gly-pro-L; L-alanylglycine; Myristic acid; Ala-Leu; gly-asn-L; Xanthosine; GLUM; PPi; L-Glutamate; Pb; N-Acetyl-D-glucosamine; gly-asp-L; TRHL; D-Fructose.

Boundary reactions, extracellular space, both ways: Fe2+; Co2+; Mg; Zn2+; Cl-; Mn2+; fe3; D-Glucose; NH3; Na+; Phosphate; Ca2+; K+; O2; H+; H2O; Cu2+; Sulfate.

Boundary reactions, cytosol, leaves the system: glycogen(n-1); Biomass.